One subsystem of KEGGModel (opencobra/cobratoolbox), a genome-scale metabolic model of an organism or community that the file does not name: 66 reactions.
The model file names no subsystems; reactions are grouped by the subsystem or pathway that their identifiers have in BiGG, VMH, KEGG or MetaCyc, so a group may be only a fragment of its pathway.

- NADP+ + Dihydrobiochanin A ⇌ H+ + NADPH + Biochanin A in the cytosol. Dihydrobiochanin-A:NADP+ delta2-oxidoreductase, no gene assigned.
- amet + Genistein ⇌ S-Adenosyl-L-homocysteine + Biochanin A in the cytosol. S-Adenosyl-L-methionine:isoflavone 4-O'-methyltransferase, no gene assigned.
- O2 + H+ + NADPH + Biochanin A ⇌ H2O + NADP+ + Dehydroferreirin in the cytosol. biochanin A,NADPH:oxygen oxidoreductase (2'-hydroxylating), no gene assigned.
- udpg + Biochanin A ⇌ UDP C9H11N2O12P2 + Biochanin A-beta-D-glucoside in the cytosol. UDP-glucose:isoflavone 7-O-beta-D-glucosyltransferase, no gene assigned.
- Malonyl CoA C24H33N7O19P3S + Biochanin A-beta-D-glucoside ⇌ CoA + Biochanin A 7-O-(6-O-malonyl-beta-D-glucoside) in the cytosol. malonyl-CoA:isoflavone-7-O-beta-D-glucoside 6''-O-malonyltransferase, no gene assigned.
- udpg + Genistein ⇌ UDP C9H11N2O12P2 + Genistin in the cytosol. UDP-glucose:isoflavone 7-O-beta-D-glucosyltransferase, no gene assigned.
- Malonyl CoA C24H33N7O19P3S + Genistin ⇌ CoA + Malonylgenistin in the cytosol. malonyl-CoA:isoflavone-7-O-beta-D-glucoside 6"-O-malonyltransferase, no gene assigned.
- udpg + Glycitein ⇌ UDP C9H11N2O12P2 + Glycitin in the cytosol. UDP-glucose:isoflavone 7-O-beta-D-glucosyltransferase, no gene assigned.
- Malonyl CoA C24H33N7O19P3S + Glycitin ⇌ CoA + Malonylglycitin in the cytosol. malonyl-CoA:isoflavone-7-O-beta-D-glucoside 6"-O-malonyltransferase, no gene assigned.
- udpg + Daidzein ⇌ UDP C9H11N2O12P2 + Daidzin in the cytosol. UDP-glucose:isoflavone 7-O-beta-D-glucosyltransferase, no gene assigned.
- Malonyl CoA C24H33N7O19P3S + Daidzin ⇌ CoA + Malonyldaidzin in the cytosol. malonyl-CoA:isoflavone-7-O-beta-D-glucoside 6"-O-malonyltransferase, no gene assigned.
- udpg + Formononetin ⇌ UDP C9H11N2O12P2 + Ononin in the cytosol. UDP-glucose:isoflavone 7-O-beta-D-glucosyltransferase, no gene assigned.
- Malonyl CoA C24H33N7O19P3S + Ononin ⇌ CoA + Formononetin 7-O-glucoside-6''-O-malonate in the cytosol. malonyl-CoA:isoflavone-7-O-beta-D-glucoside 6"-O-malonyltransferase, no gene assigned.
- Formononetin 7-O-glucoside-6''-O-malonate ⇌ Ononin in the cytosol. rxn07546, no gene assigned.
- Ononin ⇌ Formononetin in the cytosol. rxn07547, no gene assigned.
- O2 + H+ + NADPH + Formononetin ⇌ H2O + NADP+ + Calycosin in the cytosol. formononetin,NADPH:oxygen oxidoreductase (3'-hydroxylating), no gene assigned.
- Calycosin ⇌ Rotenone in the cytosol. rxn07558, no gene assigned.
- Calycosin ⇌ Pseudobaptigenin in the cytosol. rxn07559, no gene assigned.
- O2 + H+ + NADPH + Pseudobaptigenin ⇌ H2O + NADP+ + 2',7-Dihydroxy-4',5'-methylenedioxyisoflavone in the cytosol. isoflavone,NADPH:oxygen oxidoreductase (2'-hydroxylating), no gene assigned.
- H+ + NADPH + 2',7-Dihydroxy-4',5'-methylenedioxyisoflavone ⇌ NADP+ + (+)-Sophorol in the cytosol. (+)-sophorol:NADP+ oxidoreductase, no gene assigned.
- H+ + NADPH + (+)-Sophorol ⇌ H2O + NADP+ + (+)-Maackiain in the cytosol. (+)-maackiain:NADP+ 2'-oxidoreductase, no gene assigned.
- (+)-Maackiain ⇌ (+)-6a-Hydroxymaackiain in the cytosol. rxn07563, no gene assigned.
- (+)-6a-Hydroxymaackiain ⇌ Pisatin in the cytosol. rxn07564, no gene assigned.
- H+ + NADPH + 2',7-Dihydroxy-4',5'-methylenedioxyisoflavone ⇌ NADP+ + (-)-Sophorol in the cytosol. (-)-sophorol:NADP+ oxidoreductase, no gene assigned.
- H+ + NADPH + (-)-Sophorol ⇌ H2O + NADP+ + (-)-Maackiain in the cytosol. (-)-maackiain:NADP+ 2'-oxidoreductase, no gene assigned.
- udpg + (-)-Maackiain ⇌ UDP C9H11N2O12P2 + Trifolirhizin in the cytosol. UDP-glucose:isoflavone 7-O-beta-D-glucosyltransferase, no gene assigned.
- Malonyl CoA C24H33N7O19P3S + Trifolirhizin ⇌ CoA + (-)-Maackiain-3-O-glucosyl-6''-O-malonate in the cytosol. malonyl-CoA:pterocarpan-7-O-beta-D-glucoside 6"-O-malonyltransferase, no gene assigned.
- (-)-Maackiain-3-O-glucosyl-6''-O-malonate ⇌ Trifolirhizin in the cytosol. rxn07569, no gene assigned.
- Trifolirhizin ⇌ (-)-Maackiain in the cytosol. rxn07570, no gene assigned.
- udpg + (-)-Medicarpin ⇌ UDP C9H11N2O12P2 + (-)-Medicocarpin in the cytosol. UDP-glucose:isoflavone 7-O-beta-D-glucosyltransferase, no gene assigned.
- Malonyl CoA C24H33N7O19P3S + (-)-Medicocarpin ⇌ CoA + Medicarpin 3-O-glucoside-6'-malonate in the cytosol. malonyl-CoA:pterocarpan-7-O-beta-D-glucoside 6"-O-malonyltransferase, no gene assigned.
- Medicarpin 3-O-glucoside-6'-malonate ⇌ (-)-Medicocarpin in the cytosol. rxn07556, no gene assigned.
- (-)-Medicocarpin ⇌ (-)-Medicarpin in the cytosol. rxn07557, no gene assigned.
- DMI ⇌ (-)-Medicarpin in the cytosol. rxn07552, no gene assigned.
- (-)-Medicarpin ⇌ (-)-Vestitol in the cytosol. rxn07553, no gene assigned.
- O2 + H+ + NADPH + Formononetin ⇌ H2O + NADP+ + 2'-Hydroformononetin in the cytosol. formononetin,NADPH:oxygen oxidoreductase (2'-hydroxylating), no gene assigned.
- H+ + NADPH + 2'-Hydroformononetin ⇌ NADP+ + Vestitone in the cytosol. vestitone:NADP+ oxidoreductase, no gene assigned.
- Vestitone ⇌ DMI in the cytosol. rxn07551, no gene assigned.
- 2'-Hydroformononetin ⇌ 7-Hydroxy-2',4',5'-trimethoxyisoflavone in the cytosol. rxn07549, no gene assigned.
- 7-Hydroxy-2',4',5'-trimethoxyisoflavone ⇌ 9-Demethylmunduserone in the cytosol. rxn07550, no gene assigned.
- amet + Daidzein ⇌ S-Adenosyl-L-homocysteine + Formononetin in the cytosol. S-adenosyl-L-methionine:isoflavone 4'-O-methyltransferase, no gene assigned.
- 2,7-Dihydroxy-4'-methoxyisoflavanone ⇌ H2O + Formononetin in the cytosol. 2,7-dihydroxy-4'-methoxyisoflavanone hydro-lyase, no gene assigned.
- amet + Genistein ⇌ S-Adenosyl-L-homocysteine + Prunetin in the cytosol. S-adenosyl-L-methionine:hydroxyisoflavone 7-O-methyltransferase, no gene assigned.
- amet + 2,7,4'-Trihydroxyisoflavanone ⇌ S-Adenosyl-L-homocysteine + 2,7-Dihydroxy-4'-methoxyisoflavanone in the cytosol. S-adenosyl-L-methionine:isoflavone 4'-O-methyltransferase, no gene assigned.
- amet + Daidzein ⇌ S-Adenosyl-L-homocysteine + Isoformononetin in the cytosol. S-adenosyl-L-methionine:hydroxyisoflavone 7-O-methyltransferase, no gene assigned.
- O2 + H+ + NADPH + Biochanin A ⇌ H2O + NADP+ + Pratensein in the cytosol. biochanin A,NADPH:oxygen oxidoreductase (3'-hydroxylating), no gene assigned.
- NADP+ + 2'-Hydroxydihydrodaidzein ⇌ H+ + NADPH + 2'-Hydroxydaidzein in the cytosol. 2'-hydroxy-2,3-dihydrodaidzein:NADP+ 2-oxidoreductase, no gene assigned.
- O2 + H+ + NADPH + Daidzein ⇌ H2O + NADP+ + 2'-Hydroxydaidzein in the cytosol. formononetin,NADPH:oxygen oxidoreductase (2'-hydroxylating), no gene assigned.
- O2 + H+ + NADPH + Liquiritigenin ⇌ H2O + NADP+ + 6,7,4'-Trihydroxyflavanone in the cytosol. rxn07525, no gene assigned.
- O2 + H+ + NADPH + 6,7,4'-Trihydroxyflavanone ⇌ H2O + NADP+ + 2,6,7,4'-Tetrahydroxyisoflavanone in the cytosol. 6,7,4'-trihydroxyflavanone,NADPH:oxygen oxidoreductase, no gene assigned.
- 2,6,7,4'-Tetrahydroxyisoflavanone ⇌ 6-Hydroxydaidzein in the cytosol. rxn07530, no gene assigned.
- 6-Hydroxydaidzein ⇌ Glycitein in the cytosol. rxn07531, no gene assigned.
- H+ + NADPH + 2'-Hydroxydihydrodaidzein ⇌ H2O + NADP+ + (6aR,11aR)-3,9-Dihydroxypterocarpan in the cytosol. (6aR,11aR)-3,9-dihydroxypterocarpan:NADP+ 2'-oxidoreductase, no gene assigned.
- O2 + H+ + NADPH + (6aR,11aR)-3,9-Dihydroxypterocarpan ⇌ H2O + NADP+ + (-)-Glycinol in the cytosol. (6aR,11aR)-3,9-dihydroxypterocarpan,NADPH:oxygen oxidoreductase, no gene assigned.
- dmpp + (-)-Glycinol ⇌ Diphosphate + Glyceocarpin in the cytosol. dimethylallyl-diphosphate:(6aS,11aS)-3,6a,9-trihydroxypterocarpan, no gene assigned.
- O2 + H+ + NADPH + Glyceocarpin ⇌ 2 H2O + NADP+ + (-)-Glyceollin II in the cytosol. 2-dimethylallyl-(6aS,11aS)-3,6a,9-trihydroxypterocarpan,NADPH:oxygen, no gene assigned.
- O2 + H+ + NADPH + Glyceocarpin ⇌ 2 H2O + NADP+ + Glyceollin III in the cytosol. 2-dimethylallyl-(6aS,11aS)-3,6a,9-trihydroxypterocarpan,NADPH:oxygen, no gene assigned.
- dmpp + (-)-Glycinol ⇌ Diphosphate + 4-Dimethylallylglycinol in the cytosol. dimethylallyl-diphosphate:(6aS,11aS)-3,6a,9-trihydroxypterocarpan, no gene assigned.
- O2 + H+ + NADPH + 4-Dimethylallylglycinol ⇌ 2 H2O + NADP+ + Glyceollin in the cytosol. 4-dimethylallyl-(6aS,11aS)-3,6a,9-trihydroxypterocarpan,NADPH:oxygen, no gene assigned.
- O2 + H+ + NADPH + Liquiritigenin ⇌ H2O + NADP+ + 2,7,4'-Trihydroxyisoflavanone in the cytosol. liquiritigenin,NADPH:oxygen oxidoreductase (isoflavanone-forming), no gene assigned.
- 2,7,4'-Trihydroxyisoflavanone ⇌ H2O + Daidzein in the cytosol. 2,7,4'-trihydroxyisoflavanone hydro-lyase (daidzein-forming), no gene assigned.
- Daidzein ⇌ Anhydroglycinol in the cytosol. rxn07539, no gene assigned.
- Anhydroglycinol ⇌ Coumestrol in the cytosol. rxn07540, no gene assigned.
- O2 + H+ + NADPH + Naringenin ⇌ H2O + NADP+ + 2-Hydroxy-2,3-dihydrogenistein in the cytosol. naringenin,NADPH:oxygen oxidoreductase (isoflavanone-forming), no gene assigned.
- 2-Hydroxy-2,3-dihydrogenistein ⇌ H2O + Genistein in the cytosol. 2-hydroxy-2,3-dihydrogenistein hydro-lyase (genistein-forming), no gene assigned.
- O2 + H+ + NADPH + Genistein ⇌ H2O + NADP+ + 2'-Hydroxygenistein in the cytosol. formononetin,NADPH:oxygen oxidoreductase (2'-hydroxylating), no gene assigned.

Subsystem: Isoflavonoid biosynthesis